Pentose and glucuronate interconversions in Staphylococcus aureus M1216
Subsystem of AGORA2 Staphylococcus aureus M1216, a genome-scale metabolic model of Staphylococcus aureus M1216, version 2.01. It holds 3 reactions and 3 genes.

1. L-arabinitol:NADP oxidoreductase (ABTOXy), EC 1.1.1.21
   L-arabinitol + NADP+ ⇌ L-arabinose + H+ + NADPH  (cytosol)
   Genes: U79_RS09995 or U79_RS05000

2. L-ribulose-5-phosphate 3-epimerase (RB5PE), EC 5.1.3.22, 5.-.-.-
   L-Ribulose 5-phosphate ⇌ L-Xylulose 5-phosphate  (cytosol)
   Genes: 1158477.3.605_38.peg

3. UDPglucoseNAD+ oxidoreductase (UDPGDr), EC 1.1.1.22
   H2O + 2 NAD+ + UDPglucose ⇌ 3 H+ + 2 NADH + UDP-D-glucuronate  (cytosol)

Genes: U79_RS09995, U79_RS05000, 1158477.3.605_38.peg